metaCycRxns (SysBioChalmers/RAVEN): alpha-tomatine biosynthesis
Organism: an organism or community that the file does not name
8 reactions.

- Cholesterol => CPD-22267. RXN-20585, no gene assigned. PMID 29784829.
- CPD-22267 + NADP => tomatid-4-en-3-one + NADPH + H+. RXN-20584, no gene assigned. PMID 29784829.
- tomatid-4-en-3-one + NADPH + H+ => tomatid-3-one + NADP. RXN-20583, no gene assigned. PMID 29784829.
- tomatid-3-one + NADPH + H+ => Tomatidine + NADP. RXN18C3-8, no gene assigned. PMID 29784829.
- UDP-D-galactopyranose + Tomatidine => tomatidine galactoside + H+ + UDP. RXN18C3-9, no gene assigned. PMID 23788733.
- UDP-glucose + tomatidine galactoside => gamma-tomatine + H+ + UDP. RXN18C3-10, no gene assigned. PMID 23788733.
- UDP-glucose + gamma-tomatine => beta1-tomatine + H+ + UDP. RXN18C3-11, no gene assigned. PMID 23788733.
- beta1-tomatine + UDP-xylose => Tomatine + H+ + UDP. RXN18C3-12, no gene assigned. PMID 23788733.